Path2Models BMID000000140579: Glycerolipid metabolism
Organism: Acidiphilium multivorum (strain DSM 11245 / JCM 8867 / AIU301)
7 reactions and 11 genes.
The model assigns no subsystems; reactions are grouped by the KEGG pathway of their KEGG reaction, so a group may be only a fragment of its pathway. Arrows are two-way because the pipeline did not curate directions.

1. acyl-CoA:1-acyl-sn-glycerol-3-phosphate 2-O-acyltransferase (MNXR7806_i), EC 2.3.1.51
   a 1,2-diacylglycerol-3-phosphate + CoA <=> 1-acyl-sn-glycerol 3-phosphate + acyl-CoA  (intracellular)
   Genes: ACMV_13990 or ACMV_34260 or MetaCyc_GI8V_1420_MONOMER

2. acyl-CoA:sn-glycerol-3-phosphate 1-O-acyltransferase (MNXR6027_i), EC 2.3.1.15
   CoA + 1-acyl-sn-glycerol 3-phosphate <=> acyl-CoA + sn-glycerol 3-phosphate(2-)  (intracellular)
   Genes: ACMV_02970 or ACMV_11410

3. ATP:glycerol 3-phosphotransferase (MNXR2771_i), EC 2.7.1.30
   H(+) + sn-glycerol 3-phosphate(2-) + ADP <=> ATP + alditol  (intracellular)
   Genes: ACMV_27110 or MetaCyc_GI8V_2759_MONOMER

4. sn-glycerol-3-phosphate phosphohydrolase (MNXR2452_i), EC 3.1.3.21
   H2O + sn-glycerol 3-phosphate(2-) <=> alditol + phosphate  (intracellular)
   Genes: ACMV_27110

5. glycerol:NAD+ 2-oxidoreductase (MNXR2755_i), EC 1.1.1.1, 1.1.1.14, 1.1.1.287, 1.1.1.6, 1.1.99.22
   H(+) + NADH(2-) + glycerone <=> NAD(+) + alditol  (intracellular)

6. ATP:glycerone phosphotransferase (MNXR1537_i), EC 2.7.1.29
   H(+) + ADP + glycerone phosphate <=> ATP + glycerone  (intracellular)
   Genes: ACMV_29410 or ACMV_29420 or MetaCyc_GI8V_2991_MONOMER

7. ATP:(R)-glycerate 3-phosphotransferase (MNXR2756_i), EC 2.7.1.31
   H(+) + 3-phospho-D-glycerate + ADP <=> D-glycerate + ATP  (intracellular)
   Genes: MetaCyc_GI8V_2746_MONOMER

Genes: ACMV_13990, ACMV_34260, MetaCyc_GI8V_1420_MONOMER, ACMV_02970, ACMV_11410, ACMV_29410, ACMV_29420, MetaCyc_GI8V_2991_MONOMER, ACMV_27110, MetaCyc_GI8V_2759_MONOMER, MetaCyc_GI8V_2746_MONOMER